One subsystem of Neurona_GABA_Angarita2024 (gibbslab/GSMs), a genome-scale metabolic model of Homo sapiens: 7 reactions and 2 genes.

reaction | equation | compartment | EC | gene rule | PMID
Retinal Dehydrogenase | Water + Nicotinamide Adenine Dinucleotide + 13-Cis-Retinal <=> 2 Proton + Nicotinamide Adenine Dinucleotide - Reduced + 13-Cis-Retinoate | endoplasmic reticulum | 1.2.1.36 | - | 10559215, 11007799
RE2659 | All-Trans-Retinoate <=> 13-Cis-Retinoate | endoplasmic reticulum | 3.2.1.31 | - | 9647871
RE2651 | Retinal <=> All-Trans-Retinal | endoplasmic reticulum | 2.5.1.18 | - | 9647871
Retinal Dehydrogenase | Water + Nicotinamide Adenine Dinucleotide + All-Trans-Retinal <=> 2 Proton + Nicotinamide Adenine Dinucleotide - Reduced + 9-Cis-Retinoate | endoplasmic reticulum | 1.2.1.36 | - | 10559215, 11007799, 11279029
RE2658 | All-Trans-Retinoate <=> 9-Cis-Retinoate | endoplasmic reticulum | 3.2.1.31 | - | 9647871
Retinal Dehydrogenase | Water + Nicotinamide Adenine Dinucleotide + 13-Cis-Retinal <=> 2 Proton + Nicotinamide Adenine Dinucleotide - Reduced + All-Trans-Retinoate | endoplasmic reticulum | 1.2.1.36 | - | 10559215
Retinal:NAD+ Oxidoreductase | Water + Nicotinamide Adenine Dinucleotide + Retinal => 2 Proton + Nicotinamide Adenine Dinucleotide - Reduced + All-Trans-Retinoate | endoplasmic reticulum | 1.2.1.36 | ALDH1A2 or ALDH1A1 | -

Subsystem: Vitamin A metabolism